One subsystem of AGORA2 Helicobacter pylori Hp P 4d, a genome-scale metabolic model of Helicobacter pylori Hp P 4d, version 2.01: 10 reactions and 12 genes.
Reactions are grouped by the subsystem they have in other AGORA2 strains.

reaction | equation | compartment | EC | gene rule | PMID
3-deoxy-D-arabino-heptulosonate 7-phosphate synthetase | D-Erythrose 4-phosphate + H2O + Phosphoenolpyruvate → 2-Dehydro-3-deoxy-D-arabino-heptonate 7-phosphate + phosphate | cytoplasm | 4.1.2.15 | unknown gene and AYS66_RS01755 and unknown gene | -
3-dehydroquinate synthase | 2-Dehydro-3-deoxy-D-arabino-heptonate 7-phosphate → 3-Dehydroquinate + phosphate | cytoplasm | 4.2.3.4 | AYS66_RS02515 or WP_001156387.1 | -
3-dehydroquinate dehydratase, irreversible | 3-Dehydroquinate → 3-Dehydroshikimate + H2O | cytoplasm | 4.2.1.10 | AYS66_RS03145 or WP_000699284.1 | -
shikimate dehydrogenase | 3-Dehydroshikimate + H+ + NADPH ⇌ NADP+ + Shikimate | cytoplasm | 1.1.1.25 | AYS66_RS04555 or WP_000769570.1 | -
shikimate kinase | ATP + Shikimate → ADP + H+ + Shikimate 5-phosphate | cytoplasm | 2.7.1.71 | 992103.3.388_1.peg | -
3-phosphoshikimate 1-carboxyvinyltransferase | Phosphoenolpyruvate + Shikimate 5-phosphate ⇌ 5-O-(1-Carboxyvinyl)-3-phosphoshikimate + phosphate | cytoplasm | 2.5.1.19 | 992103.3.1297_6.peg | -
chorismate synthase | 5-O-(1-Carboxyvinyl)-3-phosphoshikimate → chorismate + phosphate | cytoplasm | 4.2.3.5 | 992103.3.887_9.peg | -
chorismate mutase | chorismate → Prephenate | cytoplasm | 5.4.99.5 | 992103.3.528_10.peg | -
L-arogenate:2-oxoglutarate aminotransferase | L-Arogenate + Oxaloacetate ⇌ L-aspartate + Prephenate | cytoplasm | 2.6.1.57 | 992103.3.894_21.peg | -
Phenylalanine Transaminase | 2-Oxoglutarate + L-phenylalanine ⇌ L-glutamate + keto-phenylpyruvate | cytoplasm | 2.6.1.1, 2.6.1.42, 2.6.1.5, 2.6.1.57, 2.6.1.58, 2.6.1.9 | 992103.3.894_21.peg | -

Subsystem: Phenylalanine metabolism